modelColonErrors (franciscozorrilla/Chalmers-iGEM2018): Miscellaneous
Organism: an organism or community that the file does not name
6 reactions.

1. HMR_3955, EC 4.2.1.1
   CO2 + H2O => H+ + HCO3-  (cytosol)

2. HMR_4201, EC 1.11.1.6, 1.11.1.7
   H2O2 + methanol => formaldehyde + 2 H2O  (cytosol)

3. HMR_8752, EC 1.11.1.6, 1.11.1.7
   H2O2 + methanol => formaldehyde + 2 H2O  (lysosome)

4. HMR_4202, EC 1.1.1.244
   methanol + NAD+ => formaldehyde + H+ + NADH  (cytosol)

5. HMR_5406, EC 4.2.1.1
   CO2 + H2O <=> carbonate  (cytosol)

6. HMR_8751, EC 4.2.1.1
   CO2 + H2O <=> carbonate  (mitochondria)